Porphyrin and chlorophyll metabolism in an organism or community that the file does not name
Subsystem of 1496.6005.PATRIC.KEGGprot.bhi (csbl/cdifficile_diet_interactions), a genome-scale metabolic model of an organism or community that the file does not name. It holds 39 reactions and 46 genes.
The model file names no subsystems; reactions are grouped by the subsystem or pathway that their identifiers have in BiGG, VMH, KEGG or MetaCyc, so a group may be only a fragment of its pathway.
The model names genes by KEGG entries, such as cdf:CD630_28650. These are probably homologs, not this organism's own genes.

reaction | equation | compartment | EC | gene rule | PMID
rxn31826_c: Ferroxidase, Iron Ii:Oxygen Oxidoreductase | O2 + 4 Fe2+ + 4 H+ ⇌ 4 fe3 + 2 H2O | cytosol | 1.16.3.1 | cdf:CD630_28650 or hcv:FTV88_2344 or tep:TepRe1_0133 or saci:Sinac_7157 | -
rxn08194_c: Atp:Cob(I)Alamin Co-Beta-Adenosyltransferase | Cbl + ATP ⇌ Calomide + Triphosphate | cytosol | 2.5.1.17 | cdf:CD630_19190 | -
rxn19322_c: Cobs | alpha-Ribazole + Adenosylcobinamide-GDP ⇌ H+ + GMP + Calomide | cytosol | 2.7.8.26 | cdc:CD196_3213 | -
rxn03492_c: precorrin-6Y:NADP+ oxidoreductase | Precorrin 6B + NADP ⇌ Precorrin 6A + NADPH + H+ | cytosol | 1.3.1.54 | cdf:CD630_34230 | -
rxn03513_c: S-Adenosyl-L-methionine:precorrin-3B C17-methyltransferase | Precorrin 3B + S-Adenosyl-L-methionine ⇌ Precorrin 4 + S-Adenosyl-homocysteine + 2 H+ | cytosol | 2.1.1.131 | cdc:CD196_3200 or fgo:C4N16_00305 | -
rxn07587_c: S-Adenosyl-L-Methionine:Cobalt-Precorrin-5B (C1)-Methyltransferase | Cobalt-precorrin 5B + S-Adenosyl-L-methionine ⇌ Cobalt-precorrin 6 + S-Adenosyl-homocysteine + H+ | cytosol | 2.1.1.195 | pth:PTH_0951 or fpa:FPR_29210 or fpr:FP2_02770 or shi:Shel_21220 or cdc:CD196_3205 | -
rxn35413_c: Uroporphyrinogen Methyltransferase | 2 S-Adenosyl-L-methionine + UroporphyrinogenIII ⇌ Precorrin 2 + 2 S-Adenosyl-homocysteine + H+ | cytosol | 2.1.1.107 | cdc:CD196_3196 | -
rxn04047_c: precorrin-3B C17-methyltransferase | Cobalt-precorrin 3 + S-Adenosyl-L-methionine ⇌ Cobalt-precorrin 4 + S-Adenosyl-homocysteine + H+ | cytosol | 2.1.1.131 | cdc:CD196_3200 or fgo:C4N16_00305 | -
rxn03514_c: S-adenosyl-L-methionine:precorrin-4 C11 methyltransferase | S-Adenosyl-L-methionine + Precorrin 4 ⇌ Precorrin 5 + S-Adenosyl-homocysteine + H+ | cytosol | 2.1.1.133 | cdf:CD630_34260 | -
rxn30072_c: Precorrin-4 C11-Methyltransferase | S-Adenosyl-L-methionine + Cobalt-precorrin 4 ⇌ S-Adenosyl-homocysteine + Cobalt-precorrin 5 | cytosol | 2.1.1.133 | cdf:CD630_34260 | -
rxn30256_c: Cobalt-Precorrin5A Hydrolase | Cobalt-precorrin 5 + H2O ⇌ H+ + Acetaldehyde + Cobalt-precorrin 5B | cytosol | 3.7.1.12 | cdc:CD196_3201 | -
rxn02774_c: S-Adenosyl-L-methionine:uroporphyrin-III C-methyltransferase | NAD + Precorrin 2 ⇌ NADH + 2 H+ + Sirohydrochlorin | cytosol | 1.3.1.76 | cdc:CD196_3194 | -
rxn37661_c: Anaerobic Cobalt Chelatase | Co2+ + Sirohydrochlorin ⇌ Cobalt-precorrin 2 + 2 H+ | cytosol | 4.99.1.3 | kal:KALB_1452 or cdc:CD196_3198 | -
rxn28987_c: Sirohydrochlorin Ferrochelatase | Sirohydrochlorin + Fe2+ ⇌ Siroheme + 2 H+ | cytosol | 4.99.1.4 | cdc:CD196_3194 | -
rxn04050_c: precorrin-6A reductase | NADPH + 2 H+ + Cobalt-precorrin 6 ⇌ Cobalt-precorrin 6B + NADP | cytosol | 1.3.1.54 | cdf:CD630_34230 | -
rxn38136_c: (S)-4-Amino-5-oxopentanoate 4,5-aminomutase | L-Glutamate1-semialdehyde ⇌ 5-Aminolevulinate | cytosol | 5.4.3.8 | ncn:BZZ01_15460 | -
rxn28081_c: 5-Aminolevulinate hydro-lyase(adding 5-aminolevulinate and | 2 5-Aminolevulinate → Porphobilinogen + 2 H2O + H+ | cytosol | 4.2.1.24 | cdf:CD630_34190 | -
rxn30743_c: (4-[2-carboxyethyl]-3-[carboxymethyl]pyrrol-2-yl)methyltransferase (hydrolysing) | H2O + 4 Porphobilinogen → 4 NH3 + Hydroxymethylbilane | cytosol | 2.5.1.61, 4.3.1.8 | cdc:CD196_3197 | -
rxn31104_c: Hydroxymethylbilane hydro-lyase(cyclizing) | Hydroxymethylbilane ⇌ UroporphyrinogenIII + H2O | cytosol | 4.2.1.75 | cdc:CD196_3196 or ial:IALB_0540 | -
rxn27432_c: Uroporphyrinogen Iii Decarboxylase | 4 H+ + UroporphyrinogenIII → 4 CO2 + CoproporphyrinogenIII | cytosol | 4.1.1.37 | cdc:CD196_1655 | -
rxn32318_c: Coproporphyrinogen-Iii:S-Adenosyl-L-Methionine Oxidoreductase(Decarboxylating) | CoproporphyrinogenIII + 2 S-Adenosyl-L-methionine ⇌ 2 5'-Deoxyadenosine + 2 CO2 + 2 L-Methionine + ProtoporphyrinogenIX | cytosol | 1.3.98.3, 1.3.99.22 | dca:Desca_0473 or roc:HF520_03170 or hcv:FTV88_0524 or grl:LPB144_08830 | -
rxn16331_c: protoporphyrinogen IX:menaquinone oxidoreductase | ProtoporphyrinogenIX + 3 mql7 ⇌ Protoporphyrin + 3 Menaquinol | cytosol | 1.3.5.3 | mhaz:BHR79_08075 or cdf:CD630_16790 | -
rxn38539_c: Magnesium-protoporphyrin IX chelatase | Mg + H2O + ATP + Protoporphyrin ⇌ Mg-protoporphyrin IX + ADP + Phosphate + 3 H+ | cytosol | 6.6.1.1 | cyb:CYB_0714 | -
rxn04052_c: precorrin-8X methylmutase | Cobalt-precorrin 8 ⇌ Cobyrinate + H+ | cytosol | 5.4.1.2, 5.4.99.60 | cdf:CD630_34300 | -
rxn06979_c: Cobyrinate:L-Glutamine Amido-Ligase (Adp-Forming) | 2 H2O + 2 ATP + 2 L-Glutamine + Cobyrinate ⇌ 2 ADP + 2 Phosphate + 2 L-Glutamate + 2 H+ + Cob(II)yrinate diamide | cytosol | 6.3.5.11 | cdc:CD196_3210 | -
rxn03540_c: adenosylcobyric acid synthase (glutamine-hydrolysing) | Adenosyl cobyrinate diamide + 4 H2O + 4 ATP + 4 L-Glutamine ⇌ Adenosylcobyric acid + 4 ADP + 4 Phosphate + 4 L-Glutamate + 4 H+ | cytosol | 6.3.5.10 | cdf:CD630_34350 | -
rxn06887_c: rxn06887 | 2 H2O + 2 ATP + 2 L-Glutamine + Hydrogenobyrinate ⇌ 2 ADP + 2 Phosphate + 2 L-Glutamate + 2 H+ + Hydrogenobyrinate diamide | cytosol | 6.3.5.9 | cdc:CD196_3210 | -
rxn10476_c: Hydrogenobyrinic-Acid-A,C-Diamide:Cobalt Cobalt-Ligase (Adp-Forming) | Hydrogenobyrinate diamide + H2O + ATP + Co2+ ⇌ Cob(II)yrinate diamide + ADP + Phosphate + 5 H+ | cytosol | 6.6.1.2 | ruk:A4V00_03225 | -
rxn24142_c: Adenosylcobinamide-Phosphate Synthase | Adenosylcobyric acid + ATP + (R)-1-Aminopropan-2-yl phosphate ⇌ ADP + Phosphate + H+ + Adenosyl cobinamide phosphate | cytosol | 6.3.1.10 | thv:ADU37_CDS17790 or cdc:CD196_3209 | -
rxn03537_c: Adenosyl cobinamide phosphate guanyltransferase | GTP + Adenosyl cobinamide phosphate ⇌ Adenosylcobinamide-GDP + PPi | cytosol | 2.7.7.62 | nid:NPIRD3C_0475 or cdf:CD630_34380 | -
rxn04413_c: rxn04413 | Adenosyl cobinamide + GTP ⇌ GDP + H+ + Adenosyl cobinamide phosphate | cytosol | 2.7.1.156 | cdf:CD630_34380 | -
rxn03536_c: Adenosyl cobinamide kinase | Adenosyl cobinamide + ATP ⇌ Adenosyl cobinamide phosphate + ADP + H+ | cytosol | 2.7.1.156 | cdf:CD630_34380 | -
rxn05054_c: adenosylcobyric acid:(R)-1-aminopropan-2-ol ligase (ADP-forming) | 1-Aminopropan-2-ol + ATP + Adenosylcobyric acid ⇌ ADP + Phosphate + H+ + Adenosyl cobinamide | cytosol | 6.3.1.10 | thv:ADU37_CDS17790 or cdc:CD196_3209 | -
rxn03512_c: Precorrin 8X 11,12-methylmutase | Precorrin 8 + 3 H+ ⇌ Hydrogenobyrinate | cytosol | 5.4.1.2, 5.4.99.61 | cdf:CD630_34300 | -
rxn35415_c: RXN-10642 | UroporphyrinogenI + 4 H+ → CoproporphyrinogenI + 4 CO2 | cytosol | 4.1.1.37 | cdc:CD196_1655 | -
rxn38087_c: CobT | Dimethylbenzimidazole + Nicotinate ribonucleotide ⇌ H+ + Niacin + alpha-Ribazole 5'-phosphate | cytosol | 2.4.2.21 | cdf:CD630_34390 | -
rxn03150_c: alpha-ribazole 5-phosphate phosphatase | H2O + alpha-Ribazole 5'-phosphate → alpha-Ribazole + Phosphate | cytosol | 3.1.3.73 | thep:DYI95_010310 or cdc:CD196_3212 | -
rxn10609_c: threonine-phosphate synthase | ATP + L-Threonine ⇌ ADP + H+ + L-Threonine phosphate | cytosol | 2.7.1.-, 2.7.1.177 | cdc:CD196_3207 | -
rxn04385_c: L-threonine-O-3-phosphate carboxy-lyase | L-Threonine phosphate + H+ → (R)-1-Aminopropan-2-yl phosphate + CO2 | cytosol | 4.1.1.81 | cdc:CD196_2533 or cdc:CD196_3208 | -